AGORA2 Bacillus mycoides DSM 2048: Fatty acid synthesis
Organism: Bacillus mycoides DSM 2048
136 reactions and 28 genes.

1. 3-oxoacyl-[acyl-carrier-protein] synthase (n-C12:1), EC 2.3.1.41
   cis-dec-3-enoyl-[acyl-carrier protein] (n-C10:1) + H+ + Malonyl-[acyl-carrier protein] -> 3-oxo-cis-dodec-5-enoyl-[acyl-carrier protein] + acyl carrier protein + CO2  (cytosol)

2. 3-oxoacyl-[acyl-carrier-protein] synthase (n-C16:1), EC 2.3.1.41
   H+ + Malonyl-[acyl-carrier protein] + cis-tetradec-7-enoyl-[acyl-carrier protein] (n-C14:1) -> 3-oxo-cis-palm-9-eoyl-[acyl-carrier protein] + acyl carrier protein + CO2  (cytosol)

3. 3-oxoacyl-[acyl-carrier-protein] synthase (n-C18:1), EC 2.3.1.41
   H+ + cis-hexadec-9-enoyl-[acyl-carrier protein] (n-C16:1) + Malonyl-[acyl-carrier protein] -> 3-oxo-cis-vacc-11-enoyl-[acyl-carrier protein] + acyl carrier protein + CO2  (cytosol)

4. 2-methylpropionyl-ACPmalonyl-[acyl-carrier-protein] C-acyltransferase (decarboxylating), EC 2.3.1.41
   2-methylpropionyl-ACP,isobutyryl-ACP + H+ + Malonyl-[acyl-carrier protein] -> 4-methyl-3-oxo-pentanoyl-ACP + acyl carrier protein + CO2  (cytosol)
   Genes: (g.2087.peg.1195 or g.2087.peg.1073 or g.2087.peg.282) and g.2087.peg.379

5. 4-methyl-3-oxo-pentanoyl-ACPNADP+ oxidoreductase, EC 1.1.1.100
   4-methyl-3-oxo-pentanoyl-ACP + H+ + NADPH <-> 4-methyl-3-hydroxy-pentanoyl-ACP + NADP+  (cytosol)
   Genes: g.2087.peg.3365 or g.2087.peg.1654 or g.2087.peg.2269 or g.2087.peg.2764 or g.2087.peg.1160 or g.2087.peg.2183 or g.2087.peg.4346 or g.2087.peg.2160 or g.2087.peg.3588 or g.2087.peg.3472

6. 3-methylbutanoyl-ACPmalonyl-[acyl-carrier-protein] C-acyltransferase (decarboxylating), EC 2.3.1.41
   3-methylbutanoyl-ACP,isovaleryl-ACP + H+ + Malonyl-[acyl-carrier protein] -> 5-methyl-3-oxo-hexanoyl-ACP + acyl carrier protein + CO2  (cytosol)
   Genes: g.2087.peg.379 and (g.2087.peg.1073 or g.2087.peg.1195 or g.2087.peg.282)

7. 5-methyl-3-oxo-hexanoyl-ACPNADP+ oxidoreductase, EC 1.1.1.100
   5-methyl-3-oxo-hexanoyl-ACP + H+ + NADPH <-> 5-methyl-3-hydroxy-hexanoyl-ACP + NADP+  (cytosol)
   Genes: g.2087.peg.2269 or g.2087.peg.1654 or g.2087.peg.3365 or g.2087.peg.1160 or g.2087.peg.2764 or g.2087.peg.4346 or g.2087.peg.2183 or g.2087.peg.3588 or g.2087.peg.3472 or g.2087.peg.2160

8. 5-methyl-3-hydroxy-hexanoyl-ACP hydro-lyase, EC 4.2.1.59
   5-methyl-3-hydroxy-hexanoyl-ACP -> 5-methyl-trans-hex-2-enoyl-ACP + H2O  (cytosol)

9. 5-methyl-trans-hex-2-enoyl-ACPNAD+ oxidoreductase (A-specific), EC 1.3.1.9
   5-methyl-trans-hex-2-enoyl-ACP + H+ + NADH -> 5-methyl-hexanoyl-ACP + NAD+  (cytosol)
   Genes: g.2087.peg.361

10. 5-methyl-hexanoyl-ACPmalonyl-[acyl-carrier-protein] C-acyltransferase (decarboxylating), EC 2.3.1.41
   5-methyl-hexanoyl-ACP + H+ + Malonyl-[acyl-carrier protein] -> 7-methyl-3-oxo-octanoyl-ACP + acyl carrier protein + CO2  (cytosol)
   Genes: (g.2087.peg.282 or g.2087.peg.1073 or g.2087.peg.1195) and g.2087.peg.379

11. 7-methyl-3-oxo-octanoyl-ACPNADP+ oxidoreductase, EC 1.1.1.100
   7-methyl-3-oxo-octanoyl-ACP + H+ + NADPH <-> 7-methyl-3-hydroxy-octanoyl-ACP + NADP+  (cytosol)
   Genes: g.2087.peg.4346 or g.2087.peg.2183 or g.2087.peg.2160 or g.2087.peg.3472 or g.2087.peg.3588 or g.2087.peg.1654 or g.2087.peg.3365 or g.2087.peg.2269 or g.2087.peg.2764 or g.2087.peg.1160

12. 7-methyl-3-hydroxy-octanoyl-ACP hydro-lyase, EC 4.2.1.59
   7-methyl-3-hydroxy-octanoyl-ACP -> 7-methyl-trans-oct-2-enoyl-ACP + H2O  (cytosol)

13. 7-methyl-trans-oct-2-enoyl-ACPNAD+ oxidoreductase (A-specific), EC 1.3.1.9
   7-methyl-trans-oct-2-enoyl-ACP + H+ + NADH -> 7-methyl-octanoyl-ACP + NAD+  (cytosol)
   Genes: g.2087.peg.361

14. 7-methyl-octanoyl-ACPmalonyl-[acyl-carrier-protein] C-acyltransferase (decarboxylating), EC 2.3.1.41
   7-methyl-octanoyl-ACP + H+ + Malonyl-[acyl-carrier protein] -> 9-methyl-3-oxo-decanoyl-ACP + acyl carrier protein + CO2  (cytosol)
   Genes: (g.2087.peg.1073 or g.2087.peg.1195 or g.2087.peg.282) and g.2087.peg.379

15. 9-methyl-3-oxo-decanoyl-ACPNADP+ oxidoreductase, EC 1.1.1.100
   9-methyl-3-oxo-decanoyl-ACP + H+ + NADPH <-> 9-methyl-3-hydroxy-decanoyl-ACP + NADP+  (cytosol)
   Genes: g.2087.peg.1654 or g.2087.peg.3365 or g.2087.peg.2269 or g.2087.peg.2764 or g.2087.peg.1160 or g.2087.peg.4346 or g.2087.peg.2183 or g.2087.peg.2160 or g.2087.peg.3588 or g.2087.peg.3472

16. 9-methyl-3-hydroxy-decanoyl-ACP hydro-lyase, EC 4.2.1.59
   9-methyl-3-hydroxy-decanoyl-ACP -> 9-methyl-trans-dec-2-enoyl-ACP + H2O  (cytosol)

17. 9-methyl-trans-dec-2-enoyl-ACPNAD+ oxidoreductase (A-specific), EC 1.3.1.9
   9-methyl-trans-dec-2-enoyl-ACP + H+ + NADH -> 9-methyl-decanoyl-ACP + NAD+  (cytosol)
   Genes: g.2087.peg.361

18. 9-methyl-decanoyl-ACPmalonyl-[acyl-carrier-protein] C-acyltransferase (decarboxylating), EC 2.3.1.41
   9-methyl-decanoyl-ACP + H+ + Malonyl-[acyl-carrier protein] -> 11-methyl-3-oxo-dodecanoyl-ACP + acyl carrier protein + CO2  (cytosol)
   Genes: g.2087.peg.379 and (g.2087.peg.1073 or g.2087.peg.1195 or g.2087.peg.282)

19. 11-methyl-3-oxo-dodecanoyl-ACPNADP+ oxidoreductase, EC 1.1.1.100
   11-methyl-3-oxo-dodecanoyl-ACP + H+ + NADPH <-> 11-methyl-3-hydroxy-dodecanoyl-ACP + NADP+  (cytosol)
   Genes: g.2087.peg.1160 or g.2087.peg.2764 or g.2087.peg.2269 or g.2087.peg.1654 or g.2087.peg.3365 or g.2087.peg.3472 or g.2087.peg.3588 or g.2087.peg.2160 or g.2087.peg.2183 or g.2087.peg.4346

20. 11-methyl-3-hydroxy-dodecanoyl-ACP hydro-lyase, EC 4.2.1.59
   11-methyl-3-hydroxy-dodecanoyl-ACP -> 11-methyl-trans-dodec-2-enoyl-ACP + H2O  (cytosol)

21. 11-methyl-trans-dodec-2-enoyl-ACPNAD+ oxidoreductase (A-specific), EC 1.3.1.9
   11-methyl-trans-dodec-2-enoyl-ACP + H+ + NADH -> 11-methyl-dodecanoyl-ACP + NAD+  (cytosol)
   Genes: g.2087.peg.361

22. 11-methyl-dodecanoyl-ACPmalonyl-[acyl-carrier-protein] C-acyltransferase (decarboxylating), EC 2.3.1.41
   11-methyl-dodecanoyl-ACP + H+ + Malonyl-[acyl-carrier protein] -> 13-methyl-3-oxo-tetra-decanoyl-ACP + acyl carrier protein + CO2  (cytosol)
   Genes: g.2087.peg.379 and (g.2087.peg.282 or g.2087.peg.1195 or g.2087.peg.1073)

23. 13-methyl-3-oxo-tetra-decanoyl-ACPNADP+ oxidoreductase, EC 1.1.1.100
   13-methyl-3-oxo-tetra-decanoyl-ACP + H+ + NADPH <-> 13-methyl-3-hydroxy-tetra-decanoyl-ACP + NADP+  (cytosol)
   Genes: g.2087.peg.1160 or g.2087.peg.2764 or g.2087.peg.2269 or g.2087.peg.1654 or g.2087.peg.3365 or g.2087.peg.3588 or g.2087.peg.3472 or g.2087.peg.2160 or g.2087.peg.4346 or g.2087.peg.2183

24. 13-methyl-3-hydroxy-tetra-decanoyl-ACP hydro-lyase, EC 4.2.1.59
   13-methyl-3-hydroxy-tetra-decanoyl-ACP -> 13-methyl-trans-tetra-dec-2-enoyl-ACP + H2O  (cytosol)

25. 13-methyl-trans-tetra-dec-2-enoyl-ACPNAD+ oxidoreductase (A-specific), EC 1.3.1.9
   13-methyl-trans-tetra-dec-2-enoyl-ACP + H+ + NADH -> 13-methyl-tetra-decanoyl-ACP + NAD+  (cytosol)
   Genes: g.2087.peg.361

26. 13-methyl-tetra-decanoyl-ACPmalonyl-[acyl-carrier-protein] C-acyltransferase (decarboxylating), EC 2.3.1.41
   13-methyl-tetra-decanoyl-ACP + H+ + Malonyl-[acyl-carrier protein] -> 15-methyl-3-oxo-hexa-decanoyl-ACP + acyl carrier protein + CO2  (cytosol)
   Genes: g.2087.peg.379 and (g.2087.peg.282 or g.2087.peg.1073 or g.2087.peg.1195)

27. 15-methyl-3-oxo-hexa-decanoyl-ACPNADP+ oxidoreductase, EC 1.1.1.100
   15-methyl-3-oxo-hexa-decanoyl-ACP + H+ + NADPH <-> 15-methyl-3-hydroxy-hexa-decanoyl-ACP + NADP+  (cytosol)
   Genes: g.2087.peg.2183 or g.2087.peg.4346 or g.2087.peg.2160 or g.2087.peg.3472 or g.2087.peg.3588 or g.2087.peg.1654 or g.2087.peg.3365 or g.2087.peg.2269 or g.2087.peg.2764 or g.2087.peg.1160

28. 15-methyl-3-hydroxy-hexa-decanoyl-ACP hydro-lyase, EC 4.2.1.59
   15-methyl-3-hydroxy-hexa-decanoyl-ACP -> 15-methyl-trans-hexa-dec-2-enoyl-ACP + H2O  (cytosol)

29. 15-methyl-trans-hexa-dec-2-enoyl-ACPNAD+ oxidoreductase (A-specific), EC 1.3.1.9
   15-methyl-trans-hexa-dec-2-enoyl-ACP + H+ + NADH -> 15-methyl-hexa-decanoyl-ACP + NAD+  (cytosol)
   Genes: g.2087.peg.361

30. 4-methyl-3-oxo-hexanoyl-ACPmalonyl-[acyl-carrier-protein] C-acyltransferase (decarboxylating), EC 2.3.1.41
   2-methylbutanoyl-ACP,2-methylbutyryl-ACP + H+ + Malonyl-[acyl-carrier protein] -> 4-methyl-3-oxo-hexanoyl-ACP + acyl carrier protein + CO2  (cytosol)
   Genes: (g.2087.peg.282 or g.2087.peg.1195 or g.2087.peg.1073) and g.2087.peg.379

31. 4-methyl-3-oxo-hexanoyl-ACPNADP+ oxidoreductase, EC 1.1.1.100
   4-methyl-3-oxo-hexanoyl-ACP + H+ + NADPH <-> 4-methyl-3-hydroxy-hexanoyl-ACP + NADP+  (cytosol)
   Genes: g.2087.peg.2183 or g.2087.peg.4346 or g.2087.peg.3472 or g.2087.peg.3588 or g.2087.peg.2160 or g.2087.peg.2269 or g.2087.peg.3365 or g.2087.peg.1654 or g.2087.peg.1160 or g.2087.peg.2764

32. 4-methyl-3-hydroxy-hexanoyl-ACP hydro-lyase, EC 4.2.1.59
   4-methyl-3-hydroxy-hexanoyl-ACP -> 4-methyl-trans-hex-2-enoyl-ACP + H2O  (cytosol)

33. 4-methyl-trans-hex-2-enoyl-ACPNAD+ oxidoreductase (A-specific), EC 1.3.1.9
   4-methyl-trans-hex-2-enoyl-ACP + H+ + NADH -> 4-methyl-hexanoyl-ACP + NAD+  (cytosol)
   Genes: g.2087.peg.361

34. 4-methyl-hexanoyl-ACPmalonyl-[acyl-carrier-protein] C-acyltransferase (decarboxylating), EC 2.3.1.41
   4-methyl-hexanoyl-ACP + H+ + Malonyl-[acyl-carrier protein] -> 6-methyl-3-oxo-octanoyl-ACP + acyl carrier protein + CO2  (cytosol)
   Genes: g.2087.peg.379 and (g.2087.peg.1195 or g.2087.peg.1073 or g.2087.peg.282)

35. 6-methyl-3-oxo-octanoyl-ACPNADP+ oxidoreductase, EC 1.1.1.100
   6-methyl-3-oxo-octanoyl-ACP + H+ + NADPH <-> 6-methyl-3-hydroxy-octanoyl-ACP + NADP+  (cytosol)
   Genes: g.2087.peg.2764 or g.2087.peg.1160 or g.2087.peg.1654 or g.2087.peg.3365 or g.2087.peg.2269 or g.2087.peg.2160 or g.2087.peg.3472 or g.2087.peg.3588 or g.2087.peg.4346 or g.2087.peg.2183

36. 6-methyl-3-hydroxy-octanoyl-ACP hydro-lyase, EC 4.2.1.59
   6-methyl-3-hydroxy-octanoyl-ACP -> 6-methyl-trans-oct-2-enoyl-ACP + H2O  (cytosol)

37. 6-methyl-trans-oct-2-enoyl-ACPNAD+ oxidoreductase (A-specific), EC 1.3.1.9
   6-methyl-trans-oct-2-enoyl-ACP + H+ + NADH -> 6-methyl-octanoyl-ACP + NAD+  (cytosol)
   Genes: g.2087.peg.361

38. 6-methyl-octanoyl-ACPmalonyl-[acyl-carrier-protein] C-acyltransferase (decarboxylating), EC 2.3.1.41
   6-methyl-octanoyl-ACP + H+ + Malonyl-[acyl-carrier protein] -> 8-methyl-3-oxo-decanoyl-ACP + acyl carrier protein + CO2  (cytosol)
   Genes: g.2087.peg.379 and (g.2087.peg.282 or g.2087.peg.1195 or g.2087.peg.1073)

39. 8-methyl-3-oxo-decanoyl-ACPNADP+ oxidoreductase, EC 1.1.1.100
   8-methyl-3-oxo-decanoyl-ACP + H+ + NADPH <-> 8-methyl-3-hydroxy-decanoyl-ACP + NADP+  (cytosol)
   Genes: g.2087.peg.3365 or g.2087.peg.1654 or g.2087.peg.2269 or g.2087.peg.2764 or g.2087.peg.1160 or g.2087.peg.4346 or g.2087.peg.2183 or g.2087.peg.2160 or g.2087.peg.3472 or g.2087.peg.3588

40. 8-methyl-3-hydroxy-decanoyl-ACP hydro-lyase, EC 4.2.1.59
   8-methyl-3-hydroxy-decanoyl-ACP -> 8-methyl-trans-dec-2-enoyl-ACP + H2O  (cytosol)

41. 8-methyl-trans-dec-2-enoyl-ACPNAD+ oxidoreductase (A-specific), EC 1.3.1.9
   8-methyl-trans-dec-2-enoyl-ACP + H+ + NADH -> 8-methyl-decanoyl-ACP + NAD+  (cytosol)
   Genes: g.2087.peg.361

42. 8-methyl-decanoyl-ACPmalonyl-[acyl-carrier-protein] C-acyltransferase (decarboxylating), EC 2.3.1.41
   8-methyl-decanoyl-ACP + H+ + Malonyl-[acyl-carrier protein] -> 10-methyl-3-oxo-dodecanoyl-ACP + acyl carrier protein + CO2  (cytosol)
   Genes: (g.2087.peg.1195 or g.2087.peg.1073 or g.2087.peg.282) and g.2087.peg.379

43. 10-methyl-3-oxo-dodecanoyl-ACPNADP+ oxidoreductase, EC 1.1.1.100
   10-methyl-3-oxo-dodecanoyl-ACP + H+ + NADPH <-> 10-methyl-3-hydroxy-dodecanoyl-ACP + NADP+  (cytosol)
   Genes: g.2087.peg.2160 or g.2087.peg.3588 or g.2087.peg.3472 or g.2087.peg.2183 or g.2087.peg.4346 or g.2087.peg.2764 or g.2087.peg.1160 or g.2087.peg.3365 or g.2087.peg.1654 or g.2087.peg.2269

44. 10-methyl-3-hydroxy-dodecanoyl-ACP hydro-lyase, EC 4.2.1.59
   10-methyl-3-hydroxy-dodecanoyl-ACP -> 10-methyl-trans-dodec-2-enoyl-ACP + H2O  (cytosol)

45. 10-methyl-trans-dodec-2-enoyl-ACPNAD+ oxidoreductase (A-specific), EC 1.3.1.9
   10-methyl-trans-dodec-2-enoyl-ACP + H+ + NADH -> 10-methyl-dodecanoyl-ACP + NAD+  (cytosol)
   Genes: g.2087.peg.361

46. 10-methyl-dodecanoyl-ACPmalonyl-[acyl-carrier-protein] C-acyltransferase (decarboxylating), EC 2.3.1.41
   10-methyl-dodecanoyl-ACP + H+ + Malonyl-[acyl-carrier protein] -> 12-methyl-3-oxo-tetra-decanoyl-ACP + acyl carrier protein + CO2  (cytosol)
   Genes: (g.2087.peg.1195 or g.2087.peg.1073 or g.2087.peg.282) and g.2087.peg.379

47. 12-methyl-3-oxo-tetra-decanoyl-ACPNADP+ oxidoreductase, EC 1.1.1.100
   12-methyl-3-oxo-tetra-decanoyl-ACP + H+ + NADPH <-> 12-methyl-3-hydroxy-tetra-decanoyl-ACP + NADP+  (cytosol)
   Genes: g.2087.peg.3472 or g.2087.peg.3588 or g.2087.peg.2160 or g.2087.peg.4346 or g.2087.peg.2183 or g.2087.peg.1160 or g.2087.peg.2764 or g.2087.peg.2269 or g.2087.peg.1654 or g.2087.peg.3365

48. 12-methyl-3-hydroxy-tetra-decanoyl-ACP hydro-lyase, EC 4.2.1.59
   12-methyl-3-hydroxy-tetra-decanoyl-ACP -> 12-methyl-trans-tetra-dec-2-enoyl-ACP + H2O  (cytosol)

49. 12-methyl-trans-tetra-dec-2-enoyl-ACPNAD+ oxidoreductase (A-specific), EC 1.3.1.9
   12-methyl-trans-tetra-dec-2-enoyl-ACP + H+ + NADH -> 12-methyl-tetra-decanoyl-ACP + NAD+  (cytosol)
   Genes: g.2087.peg.361

50. 12-methyl-tetra-decanoyl-ACPmalonyl-[acyl-carrier-protein] C-acyltransferase (decarboxylating), EC 2.3.1.41
   12-methyl-tetra-decanoyl-ACP + H+ + Malonyl-[acyl-carrier protein] -> 14-methyl-3-oxo-hexa-decanoyl-ACP + acyl carrier protein + CO2  (cytosol)
   Genes: (g.2087.peg.1073 or g.2087.peg.1195 or g.2087.peg.282) and g.2087.peg.379

51. 14-methyl-3-oxo-hexa-decanoyl-ACPNADP+ oxidoreductase, EC 1.1.1.100
   14-methyl-3-oxo-hexa-decanoyl-ACP + H+ + NADPH <-> 14-methyl-3-hydroxy-hexa-decanoyl-ACP + NADP+  (cytosol)
   Genes: g.2087.peg.2183 or g.2087.peg.4346 or g.2087.peg.2160 or g.2087.peg.3588 or g.2087.peg.3472 or g.2087.peg.3365 or g.2087.peg.1654 or g.2087.peg.2269 or g.2087.peg.2764 or g.2087.peg.1160

52. 14-methyl-3-hydroxy-hexa-decanoyl-ACP hydro-lyase, EC 4.2.1.59
   14-methyl-3-hydroxy-hexa-decanoyl-ACP -> 14-methyl-trans-hexa-dec-2-enoyl-ACP + H2O  (cytosol)

53. 14-methyl-trans-hexa-dec-2-enoyl-ACPNAD+ oxidoreductase (A-specific), EC 1.3.1.9
   14-methyl-trans-hexa-dec-2-enoyl-ACP + H+ + NADH -> 14-methyl-hexa-decanoyl-ACP + NAD+  (cytosol)
   Genes: g.2087.peg.361

54. 10-methyl-trans-undec-2-enoyl-ACPNAD+ oxidoreductase (A-specific), EC 1.3.1.9
   10-methyl-trans-undec-2-enoyl-ACP + H+ + NADH -> 10-methyl-undecanoyl-ACP + NAD+  (cytosol)
   Genes: g.2087.peg.361

55. 10-methyl-undecanoyl-ACPmalonyl-[acyl-carrier-protein] C-acyltransferase (decarboxylating), EC 2.3.1.41
   10-methyl-undecanoyl-ACP + H+ + Malonyl-[acyl-carrier protein] -> 12-methyl-3-oxo-tridecanoyl-ACP + acyl carrier protein + CO2  (cytosol)
   Genes: (g.2087.peg.1073 or g.2087.peg.1195 or g.2087.peg.282) and g.2087.peg.379

56. 12-methyl-3-oxo-tridecanoyl-ACPNADP+ oxidoreductase, EC 1.1.1.100
   12-methyl-3-oxo-tridecanoyl-ACP + H+ + NADPH <-> 12-methyl-3-hydroxy-tridecanoyl-ACP + NADP+  (cytosol)
   Genes: g.2087.peg.1654 or g.2087.peg.3365 or g.2087.peg.2269 or g.2087.peg.2764 or g.2087.peg.1160 or g.2087.peg.2183 or g.2087.peg.4346 or g.2087.peg.2160 or g.2087.peg.3588 or g.2087.peg.3472

57. enoyl-[acyl-carrier-protein] reductase (NADH) (n-C12:1), EC 1.3.1.9
   H+ + NADH + trans-3-cis-5-dodecenoyl-[acyl-carrier protein] -> cis-dodec-5-enoyl-[acyl-carrier protein] (n-C12:1) + NAD+  (cytosol)

58. 3-oxoacyl-[acyl-carrier-protein] synthase (n-C14:1), EC 2.3.1.41
   cis-dodec-5-enoyl-[acyl-carrier protein] (n-C12:1) + H+ + Malonyl-[acyl-carrier protein] -> 3-oxo-cis-myristol-7-eoyl-[acyl-carrier protein] + acyl carrier protein + CO2  (cytosol)

59. 12-methyl-trans-tridec-2-enoyl-ACPNAD+ oxidoreductase (A-specific), EC 1.3.1.9
   12-methyl-trans-tridec-2-enoyl-ACP + H+ + NADH -> 12-methyl-tridecanoyl-ACP + NAD+  (cytosol)
   Genes: g.2087.peg.361

60. 12-methyl-tridecanoyl-ACPmalonyl-[acyl-carrier-protein] C-acyltransferase (decarboxylating), EC 2.3.1.41
   12-methyl-tridecanoyl-ACP + H+ + Malonyl-[acyl-carrier protein] -> 14-methyl-3-oxo-pentadecanoyl-ACP + acyl carrier protein + CO2  (cytosol)
   Genes: (g.2087.peg.282 or g.2087.peg.1195 or g.2087.peg.1073) and g.2087.peg.379

61. 14-methyl-3-oxo-pentadecanoyl-ACPNADP+ oxidoreductase, EC 1.1.1.100
   14-methyl-3-oxo-pentadecanoyl-ACP + H+ + NADPH <-> 14-methyl-3-hydroxy-pentadecanoyl-ACP + NADP+  (cytosol)
   Genes: g.2087.peg.3365 or g.2087.peg.1654 or g.2087.peg.2269 or g.2087.peg.2764 or g.2087.peg.1160 or g.2087.peg.2183 or g.2087.peg.4346 or g.2087.peg.2160 or g.2087.peg.3588 or g.2087.peg.3472

62. 14-methyl-trans-pentadec-2-enoyl-ACPNAD+ oxidoreductase (A-specific), EC 1.3.1.9
   14-methyl-trans-pentadec-2-enoyl-ACP + H+ + NADH -> 14-methyl-pentadecanoyl-ACP + NAD+  (cytosol)
   Genes: g.2087.peg.361

63. enoyl-[acyl-carrier-protein] reductase (NADH) (n-C16:0), EC 1.3.1.9
   H+ + NADH + trans-Hexadec-2-enoyl-[acyl-carrier protein] -> NAD+ + Palmitoyl-ACP (n-C16:0ACP)  (cytosol)
   Genes: g.2087.peg.361

64. 3-oxoacyl-[acyl-carrier-protein] synthase (n-C18:0), EC 2.3.1.41
   H+ + Malonyl-[acyl-carrier protein] + Palmitoyl-ACP (n-C16:0ACP) -> 3-Oxooctadecanoyl-[acyl-carrier protein] + acyl carrier protein + CO2  (cytosol)
   Genes: (g.2087.peg.1195 or g.2087.peg.1073 or g.2087.peg.282) and g.2087.peg.379

65. 3-oxoacyl-[acyl-carrier-protein] reductase (n-C18:0), EC 1.1.1.100
   3-Oxooctadecanoyl-[acyl-carrier protein] + H+ + NADPH <-> (R)-3-Hydroxyoctadecanoyl-[acyl-carrier protein] + NADP+  (cytosol)
   Genes: g.2087.peg.3365 or g.2087.peg.1654 or g.2087.peg.2269 or g.2087.peg.2764 or g.2087.peg.1160 or g.2087.peg.4346 or g.2087.peg.2183 or g.2087.peg.2160 or g.2087.peg.3472 or g.2087.peg.3588

66. 3-hydroxyacyl-[acyl-carrier-protein] dehydratase (n-C18:0), EC 4.2.1.59
   (R)-3-Hydroxyoctadecanoyl-[acyl-carrier protein] -> H2O + trans-octadec-2-enoyl-[acyl-carrier protein]  (cytosol)

67. enoyl-[acyl-carrier-protein] reductase (NADH) (n-C18:0), EC 1.3.1.9
   H+ + NADH + trans-octadec-2-enoyl-[acyl-carrier protein] -> NAD+ + Octadecanoyl-ACP (n-C18:0ACP)  (cytosol)
   Genes: g.2087.peg.361

68. 4-methyl-trans-pent-2-enoyl-ACPNAD+ oxidoreductase (A-specific), EC 1.3.1.9
   4-methyl-trans-pent-2-enoyl-ACP + H+ + NADH -> 4-methyl-pentanoyl-ACP + NAD+  (cytosol)
   Genes: g.2087.peg.361

69. 4-methyl-pentanoyl-ACPmalonyl-[acyl-carrier-protein] C-acyltransferase (decarboxylating), EC 2.3.1.41
   4-methyl-pentanoyl-ACP + H+ + Malonyl-[acyl-carrier protein] -> 6-methyl-3-oxo-heptanoyl-ACP + acyl carrier protein + CO2  (cytosol)
   Genes: g.2087.peg.379 and (g.2087.peg.282 or g.2087.peg.1073 or g.2087.peg.1195)

70. 6-methyl-3-oxo-heptanoyl-ACPNADP+ oxidoreductase, EC 1.1.1.100
   6-methyl-3-oxo-heptanoyl-ACP + H+ + NADPH <-> 6-methyl-3-hydroxy-heptanoyl-ACP + NADP+  (cytosol)
   Genes: g.2087.peg.2160 or g.2087.peg.3588 or g.2087.peg.3472 or g.2087.peg.4346 or g.2087.peg.2183 or g.2087.peg.2764 or g.2087.peg.1160 or g.2087.peg.3365 or g.2087.peg.1654 or g.2087.peg.2269

71. 6-methyl-trans-hept-2-enoyl-ACPNAD+ oxidoreductase (A-specific), EC 1.3.1.9
   6-methyl-trans-hept-2-enoyl-ACP + H+ + NADH -> 6-methyl-heptanoyl-ACP + NAD+  (cytosol)
   Genes: g.2087.peg.361

72. 6-methyl-heptanoyl-ACPmalonyl-[acyl-carrier-protein] C-acyltransferase (decarboxylating), EC 2.3.1.41
   6-methyl-heptanoyl-ACP + H+ + Malonyl-[acyl-carrier protein] -> 8-methyl-3-oxo-nonanoyl-ACP + acyl carrier protein + CO2  (cytosol)
   Genes: g.2087.peg.379 and (g.2087.peg.282 or g.2087.peg.1195 or g.2087.peg.1073)

73. 8-methyl-3-oxo-nonanoyl-ACPNADP+ oxidoreductase, EC 1.1.1.100
   8-methyl-3-oxo-nonanoyl-ACP + H+ + NADPH <-> 8-methyl-3-hydroxy-nonanoyl-ACP + NADP+  (cytosol)
   Genes: g.2087.peg.1160 or g.2087.peg.2764 or g.2087.peg.2269 or g.2087.peg.1654 or g.2087.peg.3365 or g.2087.peg.3588 or g.2087.peg.3472 or g.2087.peg.2160 or g.2087.peg.4346 or g.2087.peg.2183

74. 8-methyl-trans-non-2-enoyl-ACPNAD+ oxidoreductase (A-specific), EC 1.3.1.9
   8-methyl-trans-non-2-enoyl-ACP + H+ + NADH -> 8-methyl-nonanoyl-ACP + NAD+  (cytosol)
   Genes: g.2087.peg.361

75. 8-methyl-nonanoyl-ACPmalonyl-[acyl-carrier-protein] C-acyltransferase (decarboxylating), EC 2.3.1.41
   8-methyl-nonanoyl-ACP + H+ + Malonyl-[acyl-carrier protein] -> 10-methyl-3-oxo-undecanoyl-ACP + acyl carrier protein + CO2  (cytosol)
   Genes: g.2087.peg.379 and (g.2087.peg.1073 or g.2087.peg.1195 or g.2087.peg.282)

76. 10-methyl-3-oxo-undecanoyl-ACPNADP+ oxidoreductase, EC 1.1.1.100
   10-methyl-3-oxo-undecanoyl-ACP + H+ + NADPH <-> 10-methyl-3-hydroxy-undecanoyl-ACP + NADP+  (cytosol)
   Genes: g.2087.peg.2160 or g.2087.peg.3588 or g.2087.peg.3472 or g.2087.peg.4346 or g.2087.peg.2183 or g.2087.peg.2764 or g.2087.peg.1160 or g.2087.peg.1654 or g.2087.peg.3365 or g.2087.peg.2269

77. 3-hydroxyacyl-CoA dehydratase (3-hydroxyisobutyryl-CoA), EC 4.2.1.17
   2-Methylprop-2-enoyl-CoA + H2O -> (S)-3-Hydroxyisobutyryl-CoA  (cytosol)
   Genes: g.2087.peg.4104

78. 3-hydroxyacyl-CoA ((R)-3-hydroxybutanoyl-CoA), EC 4.2.1.55
   (R)-3-hydroxybutanoyl-CoA(4-) <-> crotonoyl-CoA(4-) + H2O  (cytosol)
   Genes: g.2087.peg.166 or g.2087.peg.213

79. 3-hydroxyacyl-CoA dehydratase (3-hydroxybutanoyl-CoA), EC 4.2.1.17
   (S)-3-hydroxybutanoyl-CoA(4-) <-> crotonoyl-CoA(4-) + H2O  (cytosol)
   Genes: g.2087.peg.4104

80. 2-Methylprop-2-enoyl-CoA (2-Methylbut-2-enoyl-CoA), EC 4.2.1.17
   2-methylcrotonoyl-CoA(4-) + H2O <-> (2S,3S)-3-hydroxy-2-methylbutanoyl-CoA(4-)  (cytosol)
   Genes: g.2087.peg.4104 or g.2087.peg.4967

81. 3-hydroxyacyl-CoA dehydrogenase (2-Methylacetoacetyl-CoA), EC 1.1.1.35
   (2S,3S)-3-hydroxy-2-methylbutanoyl-CoA(4-) + NAD+ <-> 2-methylacetoacetyl-CoA(4-) + H+ + NADH  (cytosol)
   Genes: (g.2087.peg.4967 and g.2087.peg.4967) or g.2087.peg.4967

82. fatty-acid--CoA ligase (tetradecanoate)
   ATP + CoA + tetradecanoate (n-C14:0) <-> AMP + Diphosphate + Tetradecanoyl-CoA (n-C14:0CoA)  (cytosol)
   Genes: g.2087.peg.1387 or g.2087.peg.5743 or g.2087.peg.4367 or g.2087.peg.754 or g.2087.peg.3161 or g.2087.peg.9 or g.2087.peg.2615

83. C160 Fatty Acid Activation, EC 6.2.1.3
   ATP + CoA + Hexadecanoate (n-C16:0) -> AMP + Palmitoyl-CoA (n-C16:0CoA) + Diphosphate  (cytosol)
   Genes: (g.2087.peg.2615 or g.2087.peg.9 or g.2087.peg.3161 or g.2087.peg.754 or g.2087.peg.5743 or g.2087.peg.4367 or g.2087.peg.1387) or g.2087.peg.1538

84. Fatty-Acid- Coenzyme A Ligase (Hexadecenoate)
   ATP + CoA + Hexadecenoate (n-C16:1) <-> AMP + Hexadecenoyl-CoA (n-C16:1CoA) + Diphosphate  (cytosol)
   Genes: g.2087.peg.4367 or g.2087.peg.5743 or g.2087.peg.1387 or g.2087.peg.2615 or g.2087.peg.9 or g.2087.peg.3161 or g.2087.peg.754

85. C180 Fatty Acid Activation, EC 6.2.1.3
   ATP + CoA + octadecanoate (n-C18:0) -> AMP + Diphosphate + Stearoyl-CoA (n-C18:0CoA)  (cytosol)
   Genes: g.2087.peg.9 or g.2087.peg.2615 or g.2087.peg.754 or g.2087.peg.3161 or g.2087.peg.1387 or g.2087.peg.4367 or g.2087.peg.5743

86. C181 Fatty Acid Activation, EC 6.2.1.3
   ATP + CoA + octadecenoate (n-C18:1) -> AMP + Octadecenoyl-CoA (n-C18:1CoA) + Diphosphate  (cytosol)
   Genes: g.2087.peg.2615 or g.2087.peg.9 or g.2087.peg.3161 or g.2087.peg.754 or g.2087.peg.5743 or g.2087.peg.4367 or g.2087.peg.1387

87. fatty-acid--CoA ligase (ANTEISO15), EC 6.2.1.3
   ATP + CoA + Fatty acid (Anteiso-C15:0) <-> fa4coa,Anteiso-C15:0 CoA Anteisopentadecanoyl-CoA + AMP + Diphosphate  (cytosol)
   Genes: g.2087.peg.2615 or g.2087.peg.9 or g.2087.peg.3161 or g.2087.peg.754 or g.2087.peg.4367 or g.2087.peg.5743 or g.2087.peg.1387

88. fatty-acid--CoA ligase (ANTEISO17), EC 6.2.1.3
   ATP + CoA + Fatty acid (Anteiso-C17:0) <-> fa12coa,Anteiso-C17:0 CoA Anteisoheptadecanoyl-CoA + AMP + Diphosphate  (cytosol)
   Genes: g.2087.peg.4367 or g.2087.peg.5743 or g.2087.peg.1387 or g.2087.peg.3161 or g.2087.peg.754 or g.2087.peg.2615 or g.2087.peg.9

89. fatty-acid--CoA ligase (ISO14), EC 6.2.1.3
   ATP + CoA + Fatty acid (Iso-C14:0) <-> AMP + fa1coa,Iso-C14:0 CoA Isotetradecanoyl-CoA + Diphosphate  (cytosol)
   Genes: g.2087.peg.9 or g.2087.peg.2615 or g.2087.peg.754 or g.2087.peg.3161 or g.2087.peg.1387 or g.2087.peg.4367 or g.2087.peg.5743

90. fatty-acid--CoA ligase (ISO15), EC 6.2.1.3
   ATP + CoA + Fatty acid (Iso-C15:0) <-> AMP + fa3coa,Iso-C15:0 CoA Isopentadecanoyl-CoA + Diphosphate  (cytosol)
   Genes: g.2087.peg.5743 or g.2087.peg.4367 or g.2087.peg.1387 or g.2087.peg.2615 or g.2087.peg.9 or g.2087.peg.3161 or g.2087.peg.754

91. fatty-acid--CoA ligase (ISO16), EC 6.2.1.3
   ATP + CoA + Fatty acid (iso-C16:0) <-> AMP + fa6coa,Iso-C16:0 CoA Isohexadecanoyl-CoA + Diphosphate  (cytosol)
   Genes: g.2087.peg.2615 or g.2087.peg.9 or g.2087.peg.3161 or g.2087.peg.754 or g.2087.peg.4367 or g.2087.peg.5743 or g.2087.peg.1387

92. fatty-acid--CoA ligase (ISO17), EC 6.2.1.3
   ATP + CoA + Fatty acid (Iso-C17:0) <-> AMP + fa11coa, Iso-C17:0 CoA Isoheptadecanoyl-CoA + Diphosphate  (cytosol)
   Genes: g.2087.peg.1387 or g.2087.peg.4367 or g.2087.peg.5743 or g.2087.peg.9 or g.2087.peg.2615 or g.2087.peg.754 or g.2087.peg.3161

93. 3-hydroxyacyl-CoA dehydrogenase (acetoacetyl-CoA), EC 1.1.1.35
   Acetoacetyl-CoA + H+ + NADH <-> (S)-3-hydroxybutanoyl-CoA(4-) + NAD+  (cytosol)
   Genes: (g.2087.peg.4967 and g.2087.peg.4967) or g.2087.peg.4967

94. 3-hydroxyacyl-CoA dehydrogenase (3-oxohexanoyl-CoA), EC 1.1.1.35
   3-Oxohexanoyl-CoA + H+ + NADH <-> (S)-3-Hydroxyhexanoyl-CoA + NAD+  (cytosol)
   Genes: (g.2087.peg.4967 and g.2087.peg.4967) or g.2087.peg.4967

95. 3-hydroxyacyl-CoA dehydrogenase (3-oxooctanoyl-CoA), EC 1.1.1.35
   3-Oxooctanoyl-CoA + H+ + NADH <-> (S)-3-Hydroxyoctanoyl-CoA + NAD+  (cytosol)
   Genes: (g.2087.peg.4967 and g.2087.peg.4967) or g.2087.peg.4967

96. 3-hydroxyacyl-CoA dehydratase (3-hydroxyoctanoyl-CoA), EC 4.2.1.17
   (S)-3-Hydroxyoctanoyl-CoA <-> H2O + trans-Oct-2-enoyl-CoA  (cytosol)
   Genes: g.2087.peg.4104

97. acyl-CoA dehydrogenase (octanoyl-CoA), reversed, EC 1.3.8.7, 1.3.8.8
   H+ + NADH + trans-Oct-2-enoyl-CoA -> NAD+ + Octanoyl-CoA (n-C8:0CoA)  (cytosol)
   Genes: g.2087.peg.2375

98. 3-hydroxyacyl-CoA dehydrogenase (3-oxodecanoyl-CoA), EC 1.1.1.35
   3-Oxodecanoyl-CoA + H+ + NADH <-> (S)-3-Hydroxydecanoyl-CoA + NAD+  (cytosol)
   Genes: (g.2087.peg.4967 and g.2087.peg.4967) or g.2087.peg.4967

99. 3-hydroxyacyl-CoA dehydratase (3-hydroxydecanoyl-CoA), EC 4.2.1.17
   (S)-3-Hydroxydecanoyl-CoA <-> trans-Dec-2-enoyl-CoA + H2O  (cytosol)
   Genes: g.2087.peg.4104

100. acyl-CoA dehydrogenase (decanoyl-CoA), reversed, EC 1.3.8.7, 1.3.8.8
   trans-Dec-2-enoyl-CoA + H+ + NADH -> Decanoyl-CoA (n-C10:0CoA) + NAD+  (cytosol)
   Genes: g.2087.peg.2375

101. 3-hydroxyacyl-CoA dehydrogenase (3-oxododecanoyl-CoA), EC 1.1.1.35
   3-Oxododecanoyl-CoA + H+ + NADH <-> (S)-3-Hydroxydodecanoyl-CoA + NAD+  (cytosol)
   Genes: (g.2087.peg.4967 and g.2087.peg.4967) or g.2087.peg.4967

102. 3-hydroxyacyl-CoA dehydratase (3-hydroxydodecanoyl-CoA), EC 4.2.1.17
   (S)-3-Hydroxydodecanoyl-CoA <-> trans-Dodec-2-enoyl-CoA + H2O  (cytosol)
   Genes: g.2087.peg.4104

103. acyl-CoA dehydrogenase (dodecanoyl-CoA), reversed, EC 1.3.8.7, 1.3.8.8
   trans-Dodec-2-enoyl-CoA + H+ + NADH -> Dodecanoyl-CoA (n-C12:0CoA) + NAD+  (cytosol)
   Genes: g.2087.peg.2375

104. 3-hydroxyacyl-CoA dehydrogenase (3-oxotetradecanoyl-CoA), EC 1.1.1.35
   3-Oxotetradecanoyl-CoA + H+ + NADH <-> (S)-3-Hydroxytetradecanoyl-CoA + NAD+  (cytosol)
   Genes: (g.2087.peg.4967 and g.2087.peg.4967) or g.2087.peg.4967

105. 3-hydroxyacyl-CoA dehydratase (3-hydroxytetradecanoyl-CoA), EC 4.2.1.17
   (S)-3-Hydroxytetradecanoyl-CoA <-> H2O + trans-Tetradec-2-enoyl-CoA  (cytosol)
   Genes: g.2087.peg.4104

106. acyl-CoA dehydrogenase (tetradecanoyl-CoA), reversed, EC 1.3.8.7, 1.3.8.8
   H+ + NADH + trans-Tetradec-2-enoyl-CoA -> NAD+ + Tetradecanoyl-CoA (n-C14:0CoA)  (cytosol)
   Genes: g.2087.peg.2375

107. 3-hydroxyacyl-CoA dehydrogenase (3-oxohexadecanoyl-CoA), EC 1.1.1.35
   3-oxopalmitoyl-CoA(4-) + H+ + NADH <-> (S)-3-Hydroxyhexadecanoyl-CoA + NAD+  (cytosol)
   Genes: (g.2087.peg.4967 and g.2087.peg.4967) or g.2087.peg.4967

108. 3-hydroxyacyl-CoA dehydratase (3-hydroxyhexadecanoyl-CoA), EC 4.2.1.17
   (S)-3-Hydroxyhexadecanoyl-CoA <-> H2O + trans-Hexadec-2-enoyl-CoA  (cytosol)
   Genes: g.2087.peg.4104

109. acyl-CoA dehydrogenase (hexadecanoyl-CoA), irreversible, EC 1.3.8.7, 1.3.8.8
   H+ + trans-Hexadec-2-enoyl-CoA + NADH -> NAD+ + Palmitoyl-CoA (n-C16:0CoA)  (cytosol)
   Genes: g.2087.peg.2375

110. 3-hydroxyadipyl-CoA dehydrogenase (NADH), EC 1.1.1.35
   (3S)-3-Hydroxyadipyl-CoA + NAD+ -> H+ + NADH + 3-Oxoadipyl-CoA  (cytosol)
   Genes: (g.2087.peg.4967 and g.2087.peg.4967) or g.2087.peg.4967

111. beta-ketoacyl-ACP synthase, EC 2.3.1.41
   Acetyl-ACP + H+ + Malonyl-[acyl-carrier protein] -> acyl carrier protein + Acetoacetyl-ACP + CO2  (cytosol)
   Genes: g.2087.peg.379 and (g.2087.peg.1195 or g.2087.peg.1073 or g.2087.peg.282)

112. 3-oxoacyl-[acyl-carrier-protein] reductase (n-C4:0), EC 1.1.1.100
   Acetoacetyl-ACP + H+ + NADPH <-> (3R)-3-Hydroxyacyl-[acyl-carrier protein] + NADP+  (cytosol)
   Genes: g.2087.peg.1160 or g.2087.peg.2764 or g.2087.peg.2269 or g.2087.peg.1654 or g.2087.peg.3365 or g.2087.peg.3588 or g.2087.peg.3472 or g.2087.peg.2160 or g.2087.peg.2183 or g.2087.peg.4346

113. 3-hydroxyacyl-[acyl-carrier-protein] dehydratase (n-C4:0), EC 4.2.1.59
   (3R)-3-Hydroxyacyl-[acyl-carrier protein] -> But-2-enoyl-[acyl-carrier protein] + H2O  (cytosol)

114. enoyl-[acyl-carrier-protein] reductase (NADH) (n-C4:0), EC 1.3.1.9
   But-2-enoyl-[acyl-carrier protein] + H+ + NADH -> Butyryl-ACP (n-C4:0ACP) + NAD+  (cytosol)
   Genes: g.2087.peg.361

115. 3-oxoacyl-[acyl-carrier-protein] synthase (n-C6:0), EC 2.3.1.41
   Butyryl-ACP (n-C4:0ACP) + H+ + Malonyl-[acyl-carrier protein] -> 3-Oxohexanoyl-[acyl-carrier protein] + acyl carrier protein + CO2  (cytosol)
   Genes: g.2087.peg.379 and (g.2087.peg.1195 or g.2087.peg.1073 or g.2087.peg.282)

116. 3-oxoacyl-[acyl-carrier-protein] reductase (n-C6:0), EC 1.1.1.100
   3-Oxohexanoyl-[acyl-carrier protein] + H+ + NADPH <-> (R)-3-Hydroxyhexanoyl-[acyl-carrier protein] + NADP+  (cytosol)
   Genes: g.2087.peg.1654 or g.2087.peg.3365 or g.2087.peg.2269 or g.2087.peg.2764 or g.2087.peg.1160 or g.2087.peg.2183 or g.2087.peg.4346 or g.2087.peg.2160 or g.2087.peg.3588 or g.2087.peg.3472

117. 3-hydroxyacyl-[acyl-carrier-protein] dehydratase (n-C6:0), EC 4.2.1.59
   (R)-3-Hydroxyhexanoyl-[acyl-carrier protein] -> H2O + trans-Hex-2-enoyl-[acyl-carrier protein]  (cytosol)

118. enoyl-[acyl-carrier-protein] reductase (NADH) (n-C6:0), EC 1.3.1.9
   H+ + NADH + trans-Hex-2-enoyl-[acyl-carrier protein] -> Hexanoyl-ACP (n-C6:0ACP) + NAD+  (cytosol)
   Genes: g.2087.peg.361

119. 3-oxoacyl-[acyl-carrier-protein] synthase (n-C8:0), EC 2.3.1.41
   H+ + Hexanoyl-ACP (n-C6:0ACP) + Malonyl-[acyl-carrier protein] -> 3-Oxooctanoyl-[acyl-carrier protein] + acyl carrier protein + CO2  (cytosol)
   Genes: (g.2087.peg.282 or g.2087.peg.1073 or g.2087.peg.1195) and g.2087.peg.379

120. 3-oxoacyl-[acyl-carrier-protein] reductase (n-C8:0), EC 1.1.1.100
   3-Oxooctanoyl-[acyl-carrier protein] + H+ + NADPH <-> (R)-3-Hydroxyoctanoyl-[acyl-carrier protein] + NADP+  (cytosol)
   Genes: g.2087.peg.1160 or g.2087.peg.2764 or g.2087.peg.2269 or g.2087.peg.3365 or g.2087.peg.1654 or g.2087.peg.3588 or g.2087.peg.3472 or g.2087.peg.2160 or g.2087.peg.2183 or g.2087.peg.4346

121. 3-hydroxyacyl-[acyl-carrier-protein] dehydratase (n-C8:0), EC 4.2.1.59
   (R)-3-Hydroxyoctanoyl-[acyl-carrier protein] -> H2O + trans-Oct-2-enoyl-[acyl-carrier protein]  (cytosol)

122. enoyl-[acyl-carrier-protein] reductase (NADH) (n-C8:0), EC 1.3.1.9
   H+ + NADH + trans-Oct-2-enoyl-[acyl-carrier protein] -> NAD+ + Octanoyl-ACP (n-C8:0ACP)  (cytosol)
   Genes: g.2087.peg.361

123. 3-oxoacyl-[acyl-carrier-protein] synthase (n-C10:0), EC 2.3.1.41
   H+ + Malonyl-[acyl-carrier protein] + Octanoyl-ACP (n-C8:0ACP) -> 3-Oxodecanoyl-[acyl-carrier protein] + acyl carrier protein + CO2  (cytosol)
   Genes: g.2087.peg.379 and (g.2087.peg.1073 or g.2087.peg.1195 or g.2087.peg.282)

124. 3-oxoacyl-[acyl-carrier-protein] reductase (n-C10:0), EC 1.1.1.100
   3-Oxodecanoyl-[acyl-carrier protein] + H+ + NADPH <-> (R)-3-Hydroxydecanoyl-[acyl-carrier protein] + NADP+  (cytosol)
   Genes: g.2087.peg.1654 or g.2087.peg.3365 or g.2087.peg.2269 or g.2087.peg.2764 or g.2087.peg.1160 or g.2087.peg.4346 or g.2087.peg.2183 or g.2087.peg.2160 or g.2087.peg.3588 or g.2087.peg.3472

125. 3-hydroxyacyl-[acyl-carrier-protein] dehydratase (n-C10:0), EC 4.2.1.59
   (R)-3-Hydroxydecanoyl-[acyl-carrier protein] -> H2O + trans-Dec-2-enoyl-[acyl-carrier protein]  (cytosol)

126. enoyl-[acyl-carrier-protein] reductase (NADH) (n-C10:0), EC 1.3.1.9
   H+ + NADH + trans-Dec-2-enoyl-[acyl-carrier protein] -> Decanoyl-ACP (n-C10:0ACP) + NAD+  (cytosol)
   Genes: g.2087.peg.361

127. 3-oxoacyl-[acyl-carrier-protein] synthase (n-C12:0), EC 2.3.1.41
   Decanoyl-ACP (n-C10:0ACP) + H+ + Malonyl-[acyl-carrier protein] -> 3-Oxododecanoyl-[acyl-carrier protein] + acyl carrier protein + CO2  (cytosol)
   Genes: g.2087.peg.379 and (g.2087.peg.282 or g.2087.peg.1073 or g.2087.peg.1195)

128. 3-oxoacyl-[acyl-carrier-protein] reductase (n-C12:0), EC 1.1.1.100
   3-Oxododecanoyl-[acyl-carrier protein] + H+ + NADPH <-> (R)-3-Hydroxydodecanoyl-[acyl-carrier protein] + NADP+  (cytosol)
   Genes: g.2087.peg.2269 or g.2087.peg.1654 or g.2087.peg.3365 or g.2087.peg.1160 or g.2087.peg.2764 or g.2087.peg.2183 or g.2087.peg.4346 or g.2087.peg.3472 or g.2087.peg.3588 or g.2087.peg.2160

129. 3-hydroxyacyl-[acyl-carrier-protein] dehydratase (n-C12:0), EC 4.2.1.59
   (R)-3-Hydroxydodecanoyl-[acyl-carrier protein] -> H2O + trans-Dodec-2-enoyl-[acyl-carrier protein]  (cytosol)

130. enoyl-[acyl-carrier-protein] reductase (NADH) (n-C12:0), EC 1.3.1.9
   H+ + NADH + trans-Dodec-2-enoyl-[acyl-carrier protein] -> Dodecanoyl-ACP (n-C12:0ACP) + NAD+  (cytosol)
   Genes: g.2087.peg.361

131. 3-oxoacyl-[acyl-carrier-protein] synthase (n-C14:0), EC 2.3.1.41
   Dodecanoyl-ACP (n-C12:0ACP) + H+ + Malonyl-[acyl-carrier protein] -> 3-Oxotetradecanoyl-[acyl-carrier protein] + acyl carrier protein + CO2  (cytosol)
   Genes: (g.2087.peg.1073 or g.2087.peg.1195 or g.2087.peg.282) and g.2087.peg.379

132. 3-oxoacyl-[acyl-carrier-protein] reductase (n-C14:0), EC 1.1.1.100
   3-Oxotetradecanoyl-[acyl-carrier protein] + H+ + NADPH <-> (R)-3-Hydroxytetradecanoyl-[acyl-carrier protein] + NADP+  (cytosol)
   Genes: g.2087.peg.2764 or g.2087.peg.1160 or g.2087.peg.3365 or g.2087.peg.1654 or g.2087.peg.2269 or g.2087.peg.2160 or g.2087.peg.3588 or g.2087.peg.3472 or g.2087.peg.4346 or g.2087.peg.2183

133. 3-hydroxyacyl-[acyl-carrier-protein] dehydratase (n-C14:0), EC 4.2.1.59
   (R)-3-Hydroxytetradecanoyl-[acyl-carrier protein] -> H2O + trans-Tetradec-2-enoyl-[acyl-carrier protein]  (cytosol)

134. enoyl-[acyl-carrier-protein] reductase (NADH) (n-C14:0), EC 1.3.1.9
   H+ + NADH + trans-Tetradec-2-enoyl-[acyl-carrier protein] -> Myristoyl-ACP (n-C14:0ACP) + NAD+  (cytosol)
   Genes: g.2087.peg.361

135. 3-oxoacyl-[acyl-carrier-protein] synthase (n-C16:0), EC 2.3.1.41
   H+ + Malonyl-[acyl-carrier protein] + Myristoyl-ACP (n-C14:0ACP) -> 3-Oxohexadecanoyl-[acyl-carrier protein] + acyl carrier protein + CO2  (cytosol)
   Genes: (g.2087.peg.282 or g.2087.peg.1073 or g.2087.peg.1195) and g.2087.peg.379

136. 3-oxoacyl-[acyl-carrier-protein] reductase (n-C16:0), EC 1.1.1.100
   3-Oxohexadecanoyl-[acyl-carrier protein] + H+ + NADPH <-> R-3-hydroxypalmitoyl-[acyl-carrier protein] + NADP+  (cytosol)
   Genes: g.2087.peg.2269 or g.2087.peg.3365 or g.2087.peg.1654 or g.2087.peg.1160 or g.2087.peg.2764 or g.2087.peg.4346 or g.2087.peg.2183 or g.2087.peg.3588 or g.2087.peg.3472 or g.2087.peg.2160

Genes: g.2087.peg.1654, g.2087.peg.3365, g.2087.peg.2269, g.2087.peg.2764, g.2087.peg.1160, g.2087.peg.4346, g.2087.peg.2183, g.2087.peg.2160, g.2087.peg.3588, g.2087.peg.3472, g.2087.peg.379, g.2087.peg.1073, g.2087.peg.1195, g.2087.peg.282, g.2087.peg.2375, g.2087.peg.361, g.2087.peg.4104, g.2087.peg.166, g.2087.peg.213, g.2087.peg.4967, g.2087.peg.1387, g.2087.peg.5743, g.2087.peg.4367, g.2087.peg.754, g.2087.peg.3161, g.2087.peg.9, g.2087.peg.2615, g.2087.peg.1538